Biotin metabolism in an organism or community that the file does not name
Subsystem of iGD1575_refined_model (diCenzo-GC/Tn-Core), a genome-scale metabolic model of an organism or community that the file does not name. It holds 4 reactions and 4 genes.
The model file names no subsystems; reactions are grouped by the subsystem or pathway that their identifiers have in BiGG, VMH, KEGG or MetaCyc, so a group may be only a fragment of its pathway.

1. 6-Carboxyhexanoyl-CoA:L-alanine C-carboxyhexanoyltransferase (rxn02297_c0), EC 2.3.1.47
   H+ + L-Alanine + Pimeloyl-CoA → CoA + CO2 + 8-Amino-7-oxononanoate  (cytosol)
   Genes: smc02272
   Note: PROTEIN_ASSOCIATION:rkpG;KEGG_RID:R03210;PROTEIN_CLASS:2.3.1.47

2. S-Adenosyl-L-methionine:8-amino-7-oxononanoate aminotransferase (rxn02312_c0), EC 2.6.1.62
   S-Adenosyl-L-methionine + 8-Amino-7-oxononanoate ⇌ S-Adenosyl-4-methylthio-2-oxobutanoate + 7-8-Diaminononanoate  (cytosol)
   Genes: smb20379 or sma1855
   Note: PROTEIN_ASSOCIATION:(smb20379 or sma1855);KEGG_RID:R03231;PROTEIN_CLASS:2.6.1.62

3. Biotin:CoA ligase (AMP-forming) (rxn00792_c0), EC 6.2.1.11, 6.3.4.10, 6.3.4.11
   PPi + Biotinyl-5-AMP ⇌ H+ + ATP + BIOT  (cytosol)
   Genes: smc01928
   Note: PROTEIN_ASSOCIATION:birA;KEGG_RID:R01074;PROTEIN_CLASS:6.3.4.10

4. Biotinyl-5'-AMP:apo-[carboxylase] ligase (AMP-forming) (rxn06864), EC 6.3.4.10, 6.3.4.11, 6.3.4.15
   Biotinyl-5-AMP → AMP + Holo-[carboxylase]  (cytosol)
   Genes: smc01928
   Note: PROTEIN_ASSOCIATION:birA;KEGG_RID:R05145;PROTEIN_CLASS:6.3.4.15

Genes: smc02272, smc01928, smb20379, sma1855